AGORA2 Ruminococcus flavefaciens ATCC 19208: Citric acid cycle
Organism: Ruminococcus flavefaciens ATCC 19208
14 reactions and 12 genes.

reaction | equation | compartment | EC | gene rule | PMID
ACONTa: aconitase (half-reaction A, Citrate hydro-lyase) | Citrate <-> cis-Aconitate + H2O | cytosol | 4.2.1.3 | unknown gene and g.210295.CDS.1557 | -
ACONTb: aconitase (half-reaction B, Isocitrate hydro-lyase) | cis-Aconitate + H2O <-> Isocitrate | cytosol | 4.2.1.3 | unknown gene and g.210295.CDS.1557 | -
OAASr: Oxaloacetate synthase, reversible | Citrate + CoA + H+ <-> Acetyl-CoA + H2O + Oxaloacetate | cytosol | 2.3.3.1, 2.3.3.3, 4.1.3.7 | (g.210295.CDS.2887 or g.210295.CDS.16) or g.210295.CDS.486 | -
MDH: Malate Dehydrogenase | L-malate + NAD+ <-> H+ + NADH + Oxaloacetate | cytosol | 1.1.1.299, 1.1.1.37 | - | -
OAACLi: ITP oxaloacetate carboxy lyase adding ITP phosphoenolpyruvate forming, irreversible | ITP(3-) + Oxaloacetate -> CO2 + IDP(3-) + Phosphoenolpyruvate | cytosol | - | g.210295.CDS.1449 | -
PPCKr: phosphoenolpyruvate carboxykinase | ATP + Oxaloacetate <-> ADP + CO2 + Phosphoenolpyruvate | cytosol | 4.1.1.49 | - | -
OOR2r: 2-oxoglutarate synthase (rev) | CO2 + Reduced ferredoxin + Succinyl-CoA <-> 2-Oxoglutarate + CoA + Oxidized ferredoxin + H+ | cytosol | 1.2.7.3 | g.210295.CDS.2650 or g.210295.CDS.2390 or g.210295.CDS.2680 or g.210295.CDS.2974 | -
SUCD4: succinate dehyrdogenase | FADH2 + Ubiquinone-8 <-> FAD + Ubiquinol-8 | cytosol | 1.3.99.1 | - | -
FRD2: fumarate reductase | Fumarate + Menaquinol 8 -> Menaquinone 8 + Succinate | cytosol | 1.3.99.1 | unknown gene and (g.210295.CDS.1209 or g.210295.CDS.2131) and unknown genes | -
SUCD1: succinate dehydrogenase | FAD + Succinate <-> FADH2 + Fumarate | cytosol | 1.3.5.2 | g.210295.CDS.2131 or g.210295.CDS.1209 | -
FRD3: fumarate reductase | 2-Demethylmenaquinol 8 + Fumarate -> 2-Demethylmenaquinone 8 + Succinate | cytosol | 1.3.99.1 | unknown gene and (g.210295.CDS.1209 or g.210295.CDS.2131) and unknown genes | -
SUCDi: succinate dehydrogenase (irreversible) | Ubiquinone-8 + Succinate -> Fumarate + Ubiquinol-8 | cytosol | 1.3.5.2 | unknown genes and (g.210295.CDS.2131 or g.210295.CDS.1209) | -
FRD7: fumarate reductase | Fumarate + Ubiquinol-8 -> Ubiquinone-8 + Succinate | cytosol | 1.3.99.1 | - | -
FUM: Fumarase | Fumarate + H2O <-> L-malate | cytosol | 4.2.1.2 | g.210295.CDS.1245 | -

Genes: g.210295.CDS.1557, g.210295.CDS.1209, g.210295.CDS.2131, g.210295.CDS.1245, g.210295.CDS.1449, g.210295.CDS.2887, g.210295.CDS.16, g.210295.CDS.486, g.210295.CDS.2650, g.210295.CDS.2390, g.210295.CDS.2680, g.210295.CDS.2974